De Novo Triacylglycerol Biosynthesis TG(i-24:0/20:0/a-13:0) (SMP0042724, PW043628)

Organism: Homo sapiens
Category: Metabolic

Summary
A triglyceride (TG, triacylglycerol, TAG, or triacylglyceride) is an ester derived from glycerol and three fatty acids. Triglycerides are the main constituents of body fat in humans and other animals, as well as vegetable fat. They are also present in the blood to enable the bidirectional transference of adipose fat and blood glucose from the liver, and are a major component of human skin oils. (Wikipedia) De novo biosynthesis of triglycerides is also known as the phosphatidic acid pathway, and it is mainly associated with the liver and adipose tissue. All membrane-localized enzymes are coloured dark green in the image. First, dihydroxyacetone phosphate (or glycerone phosphate) from glycolysis is used by the cytosolic enzyme glycerol-3-phosphate dehydrogenase [NAD(+)] to synthesize sn-glycerol 3-phosphate. Second, the mitochondrial outer membrane enzyme glycerol-3-phosphate acyltransferase esterifies an acyl-group to the sn-1 position of sn-glycerol 3-phosphate to form 1-acyl-sn-glycerol 3-phosphate (lysophosphatidic acid or LPA). The next three steps are localized to the endoplasmic reticulum membrane. The enzyme 1-acyl-sn-glycerol-3-phosphate acyltransferase converts LPA into phosphatidic acid (1,2-diacyl-sn-glycerol 3-phosphate) by esterifying an acyl-group to the sn-2 position of the glycerol backbone. Next, magnesium-dependent phosphatidate phosphatase catalyzes the conversion of phosphatidic acid into diacylglycerol. Last, the enzyme diacylglycerol O-acyltransferase synthesizes triacylglycerol from diacylglycerol and a fatty acyl-CoA.

Steps
1. NADH + Dihydroxyacetone phosphate + Hydrogen Ion => NAD + Glycerol 3-phosphate; enzyme: Glycerol-3-phosphate dehydrogenase [NAD(+)], cytoplasmic (GPD1)
2. Isotetracosanoyl-CoA + Glycerol 3-phosphate => Coenzyme A + LPA(i-24:0/0:0); enzyme: Glycerol-3-phosphate acyltransferase 1, mitochondrial (GPAM)
3. Eicosanoyl-CoA + LPA(i-24:0/0:0) => Coenzyme A + PA(i-24:0/20:0); enzyme: 1-acyl-sn-glycerol-3-phosphate acyltransferase alpha (AGPAT1)
4. Water + PA(i-24:0/20:0) => DG(i-24:0/20:0/0:0) + Phosphate; enzyme: Phosphatidate phosphatase LPIN1 (LPIN1)
5. DG(i-24:0/20:0/0:0) + Anteisotridecanoyl-CoA => Coenzyme A + TG(i-24:0/20:0/a-13:0); enzyme: Diacylglycerol O-acyltransferase 1 (DGAT1)

Linked pathways
Glycolysis via Dihydroxyacetone phosphate

Proteins
Glycerol-3-phosphate acyltransferase 1, mitochondrial (GPAM, Q9HCL2); Glycerol-3-phosphate dehydrogenase [NAD(+)], cytoplasmic (GPD1, P21695); 1-acyl-sn-glycerol-3-phosphate acyltransferase alpha (AGPAT1, Q99943); Diacylglycerol O-acyltransferase 1 (DGAT1, O75907); Phosphatidate phosphatase LPIN1 (LPIN1, Q14693)

Metabolites
Anteisotridecanoyl-CoA; Coenzyme A; DG(i-24:0/20:0/0:0); Dihydroxyacetone phosphate; Eicosanoyl-CoA; Glycerol 3-phosphate; Hydrogen Ion; Isotetracosanoyl-CoA; LPA(i-24:0/0:0); NAD; NADH; PA(i-24:0/20:0); Phosphate; TG(i-24:0/20:0/a-13:0); Water

References
PMID 18238778, PMID 21873652, PMID 16214399, PMID 8944226, PMID 24549054, PMID 7772607, PMID 14702039, PMID 17974005